KBase model GCF_000807255.1: Folate biosynthesis
Organism: Clostridium pasteurianum DSM 525 = ATCC 6013
15 reactions and 12 genes.
The model file names no subsystems; reactions are grouped by the subsystem or pathway that their identifiers have in BiGG, VMH, KEGG or MetaCyc, so a group may be only a fragment of its pathway.

reaction | equation | compartment | EC | gene rule | PMID
5,6,7,8-tetrahydrobiopterin:NAD+ oxidoreductase | NADH + H+ + Dihydrobiopterin <=> NAD + Tetrahydrobiopterin | cytosol | 1.5.1.34, 1.6.99.7 | CLPA_RS15770 | -
5,6,7,8-tetrahydrobiopterin:NADP+ oxidoreductase | NADPH + H+ + Dihydrobiopterin <=> NADP + Tetrahydrobiopterin | cytosol | 1.5.1.34 | CLPA_RS15770 | -
chorismate:L-glutamine aminotransferase | L-Glutamine + Chorismate <=> L-Glutamate + ADC | cytosol | 2.6.1.85 | CLPA_RS09110 or CLPA_RS06835 or CLPA_RS09115 | -
7,8-dihydropteroate:L-glutamate ligase (ADP-forming) | ATP + L-Glutamate + Dihydropteroate => ADP + Phosphate + H+ + Dihydrofolate | cytosol | 6.3.2.12, 6.3.2.17 | CLPA_RS07965 | -
Tetrahydrofolate:L-glutamate gamma-ligase (ADP-forming) | ATP + L-Glutamate + Tetrahydrofolate => ADP + Phosphate + H+ + THF-L-glutamate | cytosol | 6.3.2.17 | CLPA_RS07965 | -
4-amino-4-deoxychorismate pyruvate-lyase | ADC => Pyruvate + H+ + ABEE | cytosol | 4.1.3.38 | CLPA_RS09120 | -
2-amino-4-hydroxy-6-hydroxymethyl-7,8-dihydropteridine-diphosphate:4-aminobenzoate 2-amino-4-hydroxydihydropteridine-6-methenyltransferase | ABEE + 2-Amino-4-hydroxy-6-hydroxymethyl-7-8-dihydropteridinediphosphate => PPi + H+ + Dihydropteroate | cytosol | 2.5.1.15 | CLPA_RS01065 | -
2-amino-4-hydroxy-6-hydroxymethyl-7,8-dihydropteridine:4-aminobenzoate 2-amino-4-hydroxydihydropteridine-6-methenyltransferase | ABEE + 6-hydroxymethyl dihydropterin <=> H2O + Dihydropteroate | cytosol | 2.5.1.15 | CLPA_RS01065 | -
GTP 8,9-hydrolase | H2O + GTP => Formamidopyrimidine nucleoside triphosphate | cytosol | 3.5.4.16 | CLPA_RS01055 | -
formamidopyrimidine nucleoside triphosphate amidohydrolase | H2O + Formamidopyrimidine nucleoside triphosphate <=> Formate + H+ + 2,5-Diaminopyrimidine nucleoside triphosphate | cytosol | 3.5.4.16 | CLPA_RS01055 | -
2,5-Diaminopyrimidine nucleoside triphosphate mutase | 2,5-Diaminopyrimidine nucleoside triphosphate <=> 2,5-Diamino-6-(5'-triphosphoryl-3',4'-trihydroxy-2'-oxopentyl)- amino-4-oxopyrimidine | cytosol | 3.5.4.16 | CLPA_RS01055 | -
2-Amino-4-hydroxy-6-(erythro-1,2,3-trihydroxypropyl) dihydropteridine triphosphate hydrolase | 2,5-Diamino-6-(5'-triphosphoryl-3',4'-trihydroxy-2'-oxopentyl)- amino-4-oxopyrimidine => H2O + 7,8-Dihydroneopterin 3'-triphosphate | cytosol | 3.5.4.16 | CLPA_RS01055 | -
2-Amino-4-hydroxy-6-(erythro-1,2,3-trihydroxypropyl) dihydropteridine triphosphate phosphohydrolase (alkaline optimum) | 3 H2O + 7,8-Dihydroneopterin 3'-triphosphate => 3 Phosphate + 3 H+ + Dihydroneopterin | cytosol | 3.1.3.1 | (CLPA_RS11555 and CLPA_RS02340) or CLPA_RS01060 | -
2-amino-4-hydroxy-6-(D-erythro-1,2,3-trihydroxypropyl)-7,8-dihydropteridine glycolaldehyde-lyase | Dihydroneopterin => Glycolaldehyde + 6-hydroxymethyl dihydropterin | cytosol | 4.1.2.25 | - | -
ATP:2-amino-4-hydroxy-6-hydroxymethyl-7,8-dihydropteridine 6'-pyrophosphotransferase | ATP + 6-hydroxymethyl dihydropterin <=> AMP + H+ + 2-Amino-4-hydroxy-6-hydroxymethyl-7-8-dihydropteridinediphosphate | cytosol | 2.7.6.3 | CLPA_RS01070 | -

Genes: CLPA_RS01065, CLPA_RS01055, CLPA_RS01070, CLPA_RS11555, CLPA_RS02340, CLPA_RS01060, CLPA_RS15770, CLPA_RS09120, CLPA_RS09110, CLPA_RS06835, CLPA_RS09115, CLPA_RS07965